AGORA2 Escherichia coli KTE80: Pyruvate metabolism
Organism: Escherichia coli KTE80
34 reactions and 67 genes.

- (3S)-citramalyl-CoA(5-) <=> H2O + itaconyl-CoA(5-) in the cytosol. L-Citramalyl-CoA hydro-lyase, encoded by A1UW_RS11030.
- Aminoacetaldehyde + H2O + NAD+ <=> Glycine + 2 H+ + NADH in the cytosol. aldehyde dehydrogenase (aminoacetaldehyde, nad[c]) (EC 1.2.1.3), encoded by WP_000115926.1 or WP_000153502.1 or WP_001309845.1 or WP_001075682.1. MetaNetX MNXR27865.
- (R)-Acetoin <=> (S)-Acetoin in the cytosol. (R)-Acetoin racemase, encoded by WP_000816280.1 or A1UW_RS13060.
- CO2 + NADH + Succinyl-CoA => 2-Oxoglutarate + CoA + NAD+ in the cytosol. 2-Oxogluterate synthase (EC 1.2.4.2, 1.8.1.4, 2.3.1.61), encoded by A1UW_RS03090 or A1UW_RS03085. MetaNetX MNXR595.
- D-Glyceraldehyde + H+ + NADH <=> Glycerol + NAD+ in the cytosol. alcohol dehydrogenase (glycerol) (EC 1.1.1.1), encoded by A1UW_RS11820 or WP_001058802.1 or WP_000645191.1 or WP_001362455.1 or A1UW_RS05225 or A1UW_RS07680 or A1UW_RS23180 or A1UW_RS00310. MetaNetX MNXR68334.
- H2O + (S)-lactaldehyde + NAD+ => 2 H+ + L-lactate + NADH in the cytosol. Lactaldehyde Dehydrogenase (EC 1.2.1.22), encoded by A1UW_RS11825 or A1UW_RS23500. Rhea 14280; KEGG R01446; MetaNetX MNXR101018.
- L-lactate => Acetaldehyde + Formate in the cytosol. S lactate acetaldehyde lyase formate forming, encoded by A1UW_RS06980.
- Acetaldehyde + CoA + NAD+ <=> Acetyl-CoA + H+ + NADH in the cytosol. acetaldehyde dehydrogenase (acetylating) (EC 1.2.1.10), encoded by A1UW_RS00310 or WP_000044321.1 or A1UW_RS18110. MetaNetX MNXR353.
- Acetyl-CoA + Carboxybiotin-carboxyl-carrier protein => Holocarboxylase (biotin covalent bound to Lys residue of apoC) + Malonyl-CoA in the cytosol. Acetyl-CoA:carbon-dioxide ligase (ADP-forming) (EC 6.4.1.2), encoded by A1UW_RS18660 and A1UW_RS05965. MetaNetX MNXR48676.
- Acetyl-CoA + CO2 + Reduced ferredoxin <=> CoA + Oxidized ferredoxin + H+ + Pyruvate in the cytosol. Pyruvate-flavodoxin oxidoreductase (EC 1.2.7.-) (EC 1.2.7.1), encoded by A1UW_RS23595. MetaNetX MNXR84837.
- 2-Oxobutanoate + H+ + Pyruvate => (S)-2-Aceto-2-hydroxybutanoate + CO2 in the cytosol. 2-aceto-2-hydroxybutanoate synthase (EC 2.2.1.6), encoded by WP_000168467.1. MetaNetX MNXR76182.
- Propanal + Pyruvate <=> 4-Hydroxy-2-oxohexanoate in the cytosol. 4-hydroxy-2-oxohexanoate pyruvate-lyase (propanal-forming), encoded by WP_001013499.1 or A1UW_RS05105.
- D-lactate + NAD+ <=> H+ + NADH + Pyruvate in the cytosol. D-Lactate Dehydrogenase (EC 1.1.1.28), encoded by (A1UW_RS23580 or A1UW_RS19560) or (A1UW_RS23580 or A1UW_RS19560). Rhea 16372; KEGG R00704; MetaNetX MNXR101037.
- CoA + Pyruvate => Acetyl-CoA + Formate in the cytosol. pyruvate formate lyase (EC 2.3.1.54), encoded by (A1UW_RS09765 or A1UW_RS14260 or A1UW_RS02570) or (A1UW_RS09760 or A1UW_RS02565 or A1UW_RS02155). MetaNetX MNXR4175.
- Acetyl-CoA + phosphate <=> Acetyl phosphate + CoA in the cytosol. phosphotransacetylase (EC 2.3.1.8), encoded by WP_000582992.1 or WP_000086716.1 or A1UW_RS18755. MetaNetX MNXR4502.
- Acetate + ATP <=> Acetyl phosphate + ADP in the cytosol. acetate kinase (EC 2.7.2.1), encoded by (WP_000095707.1 or A1UW_RS14255 or A1UW_RS18760) or (A1UW_RS14255 or WP_001297162.1). MetaNetX MNXR390.
- Acetyl phosphate + H2O => Acetate + H+ + phosphate in the cytosol. acylphosphatase (2) (EC 3.6.1.7), encoded by A1UW_RS01850. MetaNetX MNXR461.
- Acetate + Diphosphate => Acetyl phosphate + phosphate in the cytosol. Pyrophosphate:acetate phosphotransferase, encoded by WP_000661629.1 or A1UW_RS04290 or A1UW_RS05260 or WP_000855391.1. MetaNetX MNXR8294.
- Formate + H+ => CO2 + Hydrogen in the cytosol. Formate-hydrogen lyase (EC 1.2.1.2, 1.12.1.2), no gene assigned. MetaNetX MNXR68996.
- H2O + Pyruvate + Ubiquinone-8 => Acetate + CO2 + Ubiquinol-8 in the cytosol. pyruvate oxidase (EC 1.2.2.2), encoded by A1UW_RS02300. MetaNetX MNXR55841.
- H+ + O2 + phosphate + Pyruvate => Acetyl phosphate + CO2 + Hydrogen peroxide in the cytosol. pyruvate oxidase (EC 1.2.3.3), encoded by WP_000815359.1. MetaNetX MNXR4372.
- 2 Ferricytochrome c + L-lactate => 2 Ferrocytochrome C + 2 H+ + Pyruvate in the cytosol. L-Lactate dehydrogenase, irreversible, encoded by A1UW_RS11740.
- L-lactate + Ubiquinone-8 => Pyruvate + Ubiquinol-8 in the cytosol. L-Lactate dehydrogenase (ubiquinone) (EC 1.1.2.3), encoded by A1UW_RS11740. MetaNetX MNXR55668.
- L-lactate + Menaquinone 8 => Menaquinol 8 + Pyruvate in the cytosol. L-Lactate dehydrogenase (menaquinone) (EC 1.1.2.3), encoded by A1UW_RS11740. MetaNetX MNXR69304.
- glycolaldehyde + H+ + NADH <=> 1,2-Ethanediol + NAD+ in the cytosol. Lactaldehyde reductase (glycolaldehyde), encoded by A1UW_RS16415 or WP_000013588.1. MetaNetX MNXR14888.
- L-malate + NADP+ => CO2 + NADPH + Pyruvate in the cytosol. Malic Enzyme (NADP) (EC 1.1.1.40), encoded by A1UW_RS18070. Rhea 18256; KEGG R00216; MetaNetX MNXR101443.
- glycerone + Phosphoenolpyruvate => Dihydroxyacetone phosphate + Pyruvate in the cytosol. Dihydroxyacetone phosphotransferase (EC 2.7.1.121), encoded by A1UW_RS00520 or A1UW_RS00520 or A1UW_RS00520 or A1UW_RS00515 or A1UW_RS00520 or A1UW_RS00510. MetaNetX MNXR1539.
- Dihydroxyacetone phosphate => methylglyoxal + phosphate in the cytosol. Methylglyoxal Synthase (EC 4.2.3.3), encoded by A1UW_RS01875 or WP_001309396.1. Rhea 17940; KEGG R01016; MetaNetX MNXR101551.
- Reduced glutathione + methylglyoxal => (R)-S-lactoylglutathionate(1-) in the cytosol. Lactoylglutathione Lyase (EC 4.4.1.5), encoded by WP_001237796.1 or A1UW_RS22190. Rhea 19072; KEGG R02530; MetaNetX MNXR100355.
- H2O + (R)-S-lactoylglutathionate(1-) => Reduced glutathione + H+ + D-lactate in the cytosol. Hydroxyacylglutathione Hydrolase (EC 3.1.2.6), encoded by WP_001052736.1 or A1UW_RS09445. Rhea 25248; KEGG R01736; MetaNetX MNXR100353.
- 2 Ferricytochrome c + D-lactate => 2 Ferrocytochrome C + 2 H+ + Pyruvate in the cytosol. D-Lactate dehydrogenase irreversible (EC 1.1.2.4, 1.1.2.5), encoded by A1UW_RS23580 or A1UW_RS19560. MetaNetX MNXR68632.
- D-lactate + Ubiquinone-8 => Pyruvate + Ubiquinol-8 in the cytosol. D-lactate dehydrogenase (EC 1.1.2.4), encoded by A1UW_RS23580 or A1UW_RS19560. MetaNetX MNXR69308.
- CO2 + H2O + Phosphoenolpyruvate => H+ + Oxaloacetate + phosphate in the cytosol. phosphoenolpyruvate carboxylase (EC 4.1.1.31), encoded by WP_001005579.1 or A1UW_RS09740.
- Oxaloacetate + Diphosphate => CO2 + Phosphoenolpyruvate + phosphate in the cytosol. Pyrophosphate:oxaloacetate carboxy-lyase (transphosphorylating), encoded by A1UW_RS15765 or WP_000122074.1. MetaNetX MNXR6073.